One subsystem of GCA_036503815.1 (dienerlab/2026_strain_course), a genome-scale metabolic model of an organism or community that the file does not name: 39 reactions and 21 genes.

1. ATP phosphohydrolase (protein-secreting), EC 7.6.2.2
   H2O + ATP -> Phosphate + H+ + ADP  (cytosol)
   Genes: AP027764_1_4522 or AP027764_1_2457 or AP027764_1_2524 or AP027764_1_2703 or AP027764_1_2971 or AP027764_1_313 or AP027764_1_3453 or AP027764_1_4230

2. ATP:2'-deoxy-5-hydroxymethylcytidine-5'-diphosphate phosphotransferase, EC 2.7.4.6
   ATP + 2'-Deoxy-5-hydroxymethylcytidine-5'-diphosphate <-> ADP + 2'-Deoxy-5-hydroxymethylcytidine-5'-triphosphate  (cytosol)
   Genes: AP027764_1_1292 or AP027764_1_3336

3. ATP:5-hydroxymethyldeoxycytidylate phosphotransferase, EC 2.7.4.13, 2.7.4.12
   ADP + 2'-Deoxy-5-hydroxymethylcytidine-5'-diphosphate <-> H+ + ATP + 5-Hydroxymethyldeoxycytidylate  (cytosol)
   Genes: AP027764_1_2729 or AP027764_1_75

4. ATP:UDP phosphotransferase, EC 2.7.4.6
   ATP + UDP <-> ADP + UTP  (cytosol)
   Genes: AP027764_1_1292 or AP027764_1_3336

5. UTP phosphohydrolase, EC 3.6.1.15
   H2O + UTP -> Phosphate + H+ + UDP  (cytosol)

6. ATP:GDP phosphotransferase, EC 2.7.4.6
   ATP + GDP <-> ADP + GTP  (cytosol)
   Genes: AP027764_1_1292 or AP027764_1_3336

7. GTP phosphohydrolase (vesicle-releasing), EC 3.6.1.15
   H2O + GTP -> Phosphate + H+ + GDP  (cytosol)

8. Thiamin diphosphate phosphohydrolase, EC 3.6.1.15
   H2O + TPP -> Phosphate + 2 H+ + Thiamine phosphate  (cytosol)

9. ATP:(d)GMP phosphotransferase, EC 2.7.4.8
   H+ + ATP + dGMP <-> ADP + dGDP  (cytosol)
   Genes: AP027764_1_2729 or AP027764_1_75

10. ATP:dGDP phosphotransferase, EC 2.7.4.6
   ATP + dGDP <-> ADP + dGTP  (cytosol)
   Genes: AP027764_1_1292 or AP027764_1_3336

11. nucleoside triphosphate phosphohydrolase, EC 3.6.1.15
   H2O + dGTP -> Phosphate + H+ + dGDP  (cytosol)

12. ATP:dUMP phosphotransferase, EC 2.7.4.12, 2.7.4.13, 2.7.4.9
   H+ + ATP + dUMP <-> ADP + dUDP  (cytosol)
   Genes: AP027764_1_2729

13. ATP:dUDP phosphotransferase, EC 2.7.4.6
   ATP + dUDP <-> ADP + dUTP  (cytosol)
   Genes: AP027764_1_1292 or AP027764_1_3336

14. dUTP nucleotidohydrolase, EC 3.6.1.15
   H2O + dUTP -> Phosphate + H+ + dUDP  (cytosol)

15. 5,10-Methylenetetrahydrofolate:dUMP C-methyltransferase, EC 2.1.1.45
   5-10-Methylenetetrahydrofolate + dUMP -> Dihydrofolate + dTMP  (cytosol)
   Genes: AP027764_1_958

16. ATP:dTMP phosphotransferase, EC 2.7.4.13, 2.7.4.12
   H+ + ATP + dTMP <-> ADP + dTDP  (cytosol)
   Genes: AP027764_1_2729 or AP027764_1_75

17. ATP:dTDP phosphotransferase, EC 2.7.4.6
   ATP + dTDP <-> ADP + TTP  (cytosol)
   Genes: AP027764_1_1292 or AP027764_1_3336

18. NUCLEOSIDE-TRIPHOSPHATASE-RXN, EC 3.6.1.15
   H2O + TTP -> Phosphate + H+ + dTDP  (cytosol)

19. TMDSf, EC 2.1.1.45
   5-10-Methylenetetrahydrofolate + dUMP + FMNH2 <-> H+ + FMN + Tetrahydrofolate + dTMP  (cytosol)
   Genes: AP027764_1_958

20. ATP:deoxynucleoside-phosphate phosphotransferase, EC 2.7.4.25, 2.7.4.14, 2.7.4.13
   ATP + Deoxynucleoside phosphate <-> ADP + Deoxynucleoside diphosphate  (cytosol)
   Genes: AP027764_1_2729 or AP027764_1_2916 or AP027764_1_75

21. nucleoside-triphosphatase (XTP), EC 3.6.1.15
   H2O + XTP -> Phosphate + H+ + XDP  (cytosol)

22. ATP:nucleoside-diphosphate phosphotransferase, EC 2.7.4.6
   ATP + NDP <-> ADP + NTP  (cytosol)
   Genes: AP027764_1_1292 or AP027764_1_3336

23. NTP phosphohydrolase, EC 3.6.1.15
   H2O + NTP -> Phosphate + H+ + NDP  (cytosol)

24. CTP phosphohydrolase, EC 3.6.1.15
   H2O + CTP -> Phosphate + H+ + CDP  (cytosol)

25. ATP:CDP phosphotransferase, EC 2.7.4.6
   ATP + CDP <-> ADP + CTP  (cytosol)
   Genes: AP027764_1_1292 or AP027764_1_3336

26. 2'-Deoxycytidine diphosphate:oxidized-thioredoxin 2'-oxidoreductase, EC 1.17.4.1
   CDP + trdrd -> H2O + dCDP + trdox  (cytosol)
   Genes: (AP027764_1_1115 or AP027764_1_1561) and (AP027764_1_1116 or AP027764_1_1562)

27. dCDP nucleotidohydrolase, EC 3.6.1.9, 3.6.1.12, 3.6.1.65
   H2O + dCDP -> Phosphate + 2 H+ + dCMP  (cytosol)
   Genes: AP027764_1_1542 or AP027764_1_2118 or AP027764_1_520

28. ATP:dCDP phosphotransferase, EC 2.7.4.6
   ATP + dCDP <-> ADP + dCTP  (cytosol)
   Genes: AP027764_1_1292 or AP027764_1_3336

29. nucleoside triphosphate phosphohydrolase, EC 3.6.1.15
   H2O + dCTP -> Phosphate + H+ + dCDP  (cytosol)

30. 2'-Deoxyribonucleoside diphosphate:oxidized-thioredoxin 2'-oxidoreductase, EC 1.17.4.1
   H2O + trdox + 2'-Deoxyribonucleoside diphosphate <-> trdrd + Ribonucleoside diphosphate  (cytosol)
   Genes: (AP027764_1_1115 or AP027764_1_1561) and (AP027764_1_1116 or AP027764_1_1562)

31. 2'-Deoxyadenosine 5'-diphosphate:oxidized-thioredoxin 2'-oxidoreductase, EC 1.17.4.1
   ADP + trdrd -> H2O + dADP + trdox  (cytosol)
   Genes: (AP027764_1_1115 or AP027764_1_1561) and (AP027764_1_1116 or AP027764_1_1562)

32. ATP:dADP phosphotransferase, EC 2.7.4.6
   ATP + dADP <-> ADP + dATP  (cytosol)
   Genes: AP027764_1_1292 or AP027764_1_3336

33. nucleoside triphosphate phosphohydrolase, EC 3.6.1.15
   H2O + dATP -> Phosphate + H+ + dADP  (cytosol)

34. 2'-Deoxyguanosine 5'-diphosphate:oxidized-thioredoxin 2'-oxidoreductase, EC 1.17.4.1
   GDP + trdrd -> H2O + dGDP + trdox  (cytosol)
   Genes: (AP027764_1_1115 or AP027764_1_1561) and (AP027764_1_1116 or AP027764_1_1562)

35. 2'-Deoxyuridine 5'-diphosphate:oxidized-thioredoxin 2'-oxidoreductase, EC 1.17.4.1
   UDP + trdrd -> H2O + dUDP + trdox  (cytosol)
   Genes: (AP027764_1_1115 or AP027764_1_1561) and (AP027764_1_1116 or AP027764_1_1562)

36. ITP phosphohydrolase, EC 3.6.1.15
   H2O + ITP -> Phosphate + H+ + IDP  (cytosol)

37. ATP:IDP phosphotransferase, EC 2.7.4.6
   ATP + IDP <-> ADP + ITP  (cytosol)
   Genes: AP027764_1_1292 or AP027764_1_3336

38. ATP:dIDP phosphotransferase, EC 2.7.4.6
   ATP + dIDP <-> ADP + dITP  (cytosol)
   Genes: AP027764_1_1292 or AP027764_1_3336

39. nucleoside-triphosphatase (dITP), EC 3.6.1.15
   H2O + dITP -> Phosphate + H+ + dIDP  (cytosol)

Genes: AP027764_1_4522, AP027764_1_2457, AP027764_1_2524, AP027764_1_2703, AP027764_1_2971, AP027764_1_313, AP027764_1_3453, AP027764_1_4230, AP027764_1_1292, AP027764_1_3336, AP027764_1_2729, AP027764_1_75, AP027764_1_1542, AP027764_1_2118, AP027764_1_520, AP027764_1_958, AP027764_1_1115, AP027764_1_1561, AP027764_1_1116, AP027764_1_1562, AP027764_1_2916

Subsystem: pyrimidine deoxyribonucleotides biosynthesis from CTP